Glycolysis / Gluconeogenesis - Helicobacter pylori F32
KEGG pathway heq00010
Organism: Helicobacter pylori F32 (Prokaryotes > Bacteria > Campylobacterota > Helicobacter)
The steps and any description are KEGG's general ones. This genome's genes are matched to them by orthology.
Class: Metabolism > Carbohydrate metabolism

## Glycolysis (Embden-Meyerhof pathway), glucose => pyruvate (module M00001, partly present)
1) alpha-D-Glucose => alpha-D-Glucose 6-phosphate. ATP + alpha-D-Glucose <=> ADP + alpha-D-Glucose 6-phosphate (R01786, EC 2.7.1.2). Catalysed by glucokinase: glk (HPF32_1039).
2) alpha-D-Glucose 6-phosphate <=> D-Fructose 6-phosphate (R13199, EC 5.3.1.9). Catalysed by glucose-6-phosphate isomerase: pgi (HPF32_1101).
3) D-Fructose 6-phosphate => D-Fructose 1,6-bisphosphate. Reaction R00756 or R05805. No gene is listed for this step.
4) D-Fructose 1,6-bisphosphate <=> Glycerone phosphate + D-Glyceraldehyde 3-phosphate (R01068, EC 4.1.2.13). Catalysed by fructose-bisphosphate aldolase, class II: fba (HPF32_0184).
5) Glycerone phosphate <=> D-Glyceraldehyde 3-phosphate. D-Glyceraldehyde 3-phosphate <=> Glycerone phosphate (R01015, EC 5.3.1.1). Catalysed by triosephosphate isomerase (TIM): tpiA (HPF32_0202).
6) D-Glyceraldehyde 3-phosphate <=> 3-Phospho-D-glyceroyl phosphate. D-Glyceraldehyde 3-phosphate + Orthophosphate + NAD+ <=> 3-Phospho-D-glyceroyl phosphate + NADH + H+ (R01061, EC 1.2.1.12). Catalysed by glyceraldehyde 3-phosphate dehydrogenase (phosphorylating): gap_1 (HPF32_0435), gap_2 (HPF32_0055).
7) 3-Phospho-D-glyceroyl phosphate <=> 3-Phospho-D-glycerate. ATP + 3-Phospho-D-glycerate <=> ADP + 3-Phospho-D-glyceroyl phosphate (R01512, EC 2.7.2.3). Catalysed by phosphoglycerate kinase: pgk (HPF32_0056).
8) 3-Phospho-D-glycerate <=> 2-Phospho-D-glycerate. 2-Phospho-D-glycerate <=> 3-Phospho-D-glycerate (R01518, EC 5.4.2.12). Catalysed by 2,3-bisphosphoglycerate-independent phosphoglycerate mutase: pgm (HPF32_0387).
9) 2-Phospho-D-glycerate <=> Phosphoenolpyruvate. 2-Phospho-D-glycerate <=> Phosphoenolpyruvate + H2O (R00658, EC 4.2.1.11). Catalysed by enolase 1/2/3: eno (HPF32_0163).
10) Phosphoenolpyruvate => Pyruvate. Reaction R00200. No gene is listed for this step.

## Further reactions
D-Fructose 1,6-bisphosphate => D-Fructose 6-phosphate. D-Fructose 1,6-bisphosphate + H2O <=> D-Fructose 6-phosphate + Orthophosphate (R00762, EC 3.1.3.11). Catalysed by fructose-1,6-bisphosphatase I: fbp (HPF32_1438).
Pyruvate <=> Acetyl-CoA. 2 Reduced ferredoxin + Acetyl-CoA + CO2 + 2 H+ <=> 2 Oxidized ferredoxin + Pyruvate + CoA (R01196, EC 1.2.7.1, 1.2.7.11). Catalysed by pyruvate ferredoxin oxidoreductase alpha subunit: porA (HPF32_1047); pyruvate ferredoxin oxidoreductase beta subunit: porB (HPF32_1048); pyruvate ferredoxin oxidoreductase delta subunit: porD (HPF32_1046); pyruvate ferredoxin oxidoreductase gamma subunit: porG (HPF32_1045); 2-oxoglutarate/2-oxoacid ferredoxin oxidoreductase subunit alpha: oorA (HPF32_0565); 2-oxoglutarate/2-oxoacid ferredoxin oxidoreductase subunit beta: oorB (HPF32_0566).
beta-D-Glucose => beta-D-Glucose 6-phosphate. ATP + beta-D-Glucose <=> ADP + beta-D-Glucose 6-phosphate (R01600, EC 2.7.1.2). Catalysed by glucokinase: glk.
alpha-D-Glucose 6-phosphate <=> beta-D-Glucose 6-phosphate (R02739, EC 5.3.1.9). Catalysed by glucose-6-phosphate isomerase: pgi.
alpha-D-Glucose 6-phosphate <=> beta-D-Fructose 6-phosphate (R02740, EC 5.3.1.9). Catalysed by glucose-6-phosphate isomerase: pgi.
Pyruvate <=> Phosphoenolpyruvate. ATP + Pyruvate + H2O <=> AMP + Phosphoenolpyruvate + Orthophosphate (R00199, EC 2.7.9.2). Catalysed by pyruvate, water dikinase: ppsA (HPF32_0130).
Acetate => Acetyl-CoA. ATP + Acetate + CoA <=> AMP + Diphosphate + Acetyl-CoA (R00235, EC 6.2.1.1). Catalysed by acetyl-CoA synthetase: acoE (HPF32_0906).
Ethanol <=> Acetaldehyde. Ethanol + NADP+ <=> Acetaldehyde + NADPH + H+ (R00746, EC 1.1.1.2). Catalysed by alcohol dehydrogenase (NADP+): HPF32_1040.
D-Glucose 1-phosphate <=> alpha-D-Glucose 6-phosphate (R00959, EC 5.4.2.2). Catalysed by phosphomannomutase / phosphoglucomutase: algC (HPF32_1205).

## Modules complete in this genome
Pyruvate oxidation, pyruvate => acetyl-CoA (M00307)
